Path2Models BMID000000142407: D-Glutamine and D-glutamate metabolism
Organism: Helicobacter pylori (strain ATCC 700392 / 26695)
6 reactions and 6 genes.
The model assigns no subsystems; reactions are grouped by the KEGG pathway of their KEGG reaction, so a group may be only a fragment of its pathway. Arrows are two-way because the pipeline did not curate directions.

reaction | equation | compartment | EC | gene rule | PMID
MNXR5205_i: UDP-N-acetylmuramoyl-L-alanine:D-glutamate ligase(ADP-forming) | H(+) + ADP + phosphate + UDP-N-acetylmuramoyl-L-alanyl-D-glutamate(4-) <=> UDP-N-acetylmuramoyl-L-alaninate(3-) + ATP + D-glutamate | intracellular | 6.3.2.9 | C694_02540 | -
MNXR31606_i: glutamate racemase | L-glutamate <=> D-glutamate | intracellular | 5.1.1.3 | C694_02840 | -
MNXR55986_i: UDP-N-acetylmuramate:L-alanine ligase (ADP-forming) | H(+) + UDP-N-acetylmuramoyl-L-alaninate(3-) + ADP + phosphate <=> ATP + L-alanine zwitterion + UDP-N-acetyl-alpha-D-muramate | intracellular | 6.3.2.8 | C694_03225 | -
MNXR32746_i: L-Glutamine amidohydrolase | H2O + L-glutamine zwitterion <=> NH4(+) + L-glutamate | intracellular | 1.4.1.13, 1.4.7.1, 3.5.1.2, 3.5.1.38, 4.3.3.6, 6.3.5.4, 6.3.5.5 | C694_02630 | -
MNXR33333_i: L-Glutamate:NADP+ oxidoreductase (deaminating) | H2O + NADP(+) + L-glutamate <=> H(+) + NH4(+) + 2-oxoglutarate + NADPH | intracellular | 1.4.1.13, 1.4.1.2, 1.4.1.3, 1.4.1.4 | C694_01930 or C694_03475 | -
MNXR32818_i: L-glutamate:NAD+ oxidoreductase (deaminating) | H2O + NAD(+) + L-glutamate <=> H(+) + NADH(2-) + NH4(+) + 2-oxoglutarate | intracellular | 1.4.1.2, 1.4.1.3, 1.4.1.4 | C694_01930 or C694_03475 | -

Genes: C694_01930, C694_03475, C694_03225, C694_02540, C694_02840, C694_02630